UTI89 (PaulineGHG/aucomana): Reactions with no subsystem (part 2 of 4)
Organism: an organism or community that the file does not name
810 reactions and 879 genes.

- 2,3-diaminopropanoate + H2O → 2 ammonium + pyruvate in the cytosol. putative dehydratase, encoded by UTI89_C3256.
- an N-acyl-D-glucosamine 6-phosphate ⇌ an N-acyl-α-D-mannosamine 6-phosphate in the cytosol. hypothetical protein YhcJ, encoded by UTI89_C3653.
- ATP + an N-acyl-D-mannosamine ⇌ an N-acyl-α-D-mannosamine 6-phosphate + ADP + H+ in the cytosol. ATP:N-acetylmannosamine 6-phosphotransferase, encoded by UTI89_C3652.
- a (2S)-2-methylacyl-CoA ⇌ a (2R)-2-methylacyl-CoA in the cytosol. hypothetical protein YfdE, encoded by UTI89_C2703.
- a protein with incorrect disulfide bonds → a protein with correct disulfide bonds in the cytosol. thiol:disulfide interchange protein DsbC precursor, encoded by (UTI89_C0607) or (UTI89_C4447) or (UTI89_C3278) or (UTI89_C4733) or (UTI89_C3475) or (UTI89_C3474).
- D-cellobiose 6'-phosphate + H2O → D-glucopyranose 6-phosphate + D-glucopyranose in the cytosol. 6-phospho-beta-D-glucosyl-(1,4)-D-glucose glucohydrolase, encoded by (UTI89_C1752 and UTI89_C3287) or (UTI89_C1927) or (UTI89_C3078) or (UTI89_C4272) or (UTI89_C1752) or (UTI89_C3287).
- a phosphoglucomutase + α-glucose 1,6-bisphosphate ⇌ a phosphorylated phosphoglucomutase + D-glucopyranose 6-phosphate in the cytosol. phosphoglucomutase, encoded by UTI89_C0693.
- a phosphorylated phosphoglucomutase + α-D-glucopyranose 1-phosphate ⇌ α-glucose 1,6-bisphosphate + a phosphoglucomutase in the cytosol. phosphoglucomutase, encoded by UTI89_C0693.
- D-cellobiose + phosphate ⇌ D-glucopyranose + α-D-glucopyranose 1-phosphate in the cytosol. hypothetical protein YdjC, encoded by UTI89_C1926.
- ADP-α-D-glucose + H2O ⇌ AMP + α-D-glucopyranose 1-phosphate + 2 H+ in the cytosol. ADPglucose sugarphosphohydrolase, encoded by UTI89_C3895.
- 2-O-(α-D-glucopyranosyl)-D-glycerate + phosphate ⇌ α-D-glucopyranose 1-phosphate + D-glycerate in the cytosol. putative glucosyltransferase, encoded by (UTI89_C1579) or (UTI89_C1122).
- L-tartrate + H+ ⇌ D-glycerate + CO2 in the cytosol. (R,R)-Tartrate carboxy-lyase, encoded by UTI89_C1997.
- D-glucopyranose ⇌ keto-D-fructose in the cytosol. glucose isomerase, encoded by UTI89_C4106.
- D-glucopyranose + maltopentaose ⇌ maltotetraose + maltose in the cytosol. 4-alpha-glucanotransferase, encoded by UTI89_C3917.
- maltohexaose + D-glucopyranose ⇌ maltopentaose + maltose in the cytosol. 4-alpha-glucanotransferase, encoded by UTI89_C3917.
- H2O + maltopentaose → maltotetraose + D-glucopyranose in the cytosol. maltodextrin glucosidase, encoded by (UTI89_C0425) or (UTI89_C4209).
- ATP [cytosol] + iron(III)-enterobactin complex [extracellular] + H2O [cytosol] → ADP [cytosol] + phosphate [cytosol] + iron(III)-enterobactin complex [cytosol] + H+ [cytosol]. ABC-10-RXN.cp, encoded by UTI89_C0590.
- iron(III)-enterobactin complex + 3 H2O + H+ → iron(III)-[N-(2,3-dihydroxybenzoyl)-L-serine] complex + 2 N-(2,3-dihydroxybenzoyl)-L-serine in the cytosol. RXN-20025, encoded by UTI89_C0586.
- H2O + iron(III)-enterobactin complex → H+ + iron(III)-[N-(2,3-dihydroxybenzoyl)-L-serine trimer] complex in the cytosol. RXN0-6938, encoded by UTI89_C0586.
- iron(III)-[N-(2,3-dihydroxybenzoyl)-L-serine trimer] complex + H2O + H+ → iron(III)-[(2,3-dihydroxybenzoylserine)2] complex + N-(2,3-dihydroxybenzoyl)-L-serine in the cytosol. RXN-20023, encoded by UTI89_C0586.
- H+ + iron(III)-[(2,3-dihydroxybenzoylserine)2] complex + H2O → iron(III)-[N-(2,3-dihydroxybenzoyl)-L-serine] complex + N-(2,3-dihydroxybenzoyl)-L-serine in the cytosol. RXN-20024, encoded by UTI89_C0586.
- maltose [extracellular] + ATP [cytosol] + H2O [cytosol] → maltose [cytosol] + ADP [cytosol] + phosphate [cytosol] + H+ [cytosol]. Maltose-ABC transport, encoded by UTI89_C4605.
- H2O [cytosol] + ATP [cytosol] + L-arabinose [extracellular] → phosphate [cytosol] + ADP [cytosol] + H+ [cytosol] + L-arabinose [cytosol]. ABC-2-RXN, encoded by (UTI89_C4304) or (UTI89_C2422) or (UTI89_C2101) or (UTI89_C2099) or (UTI89_C2100) or (UTI89_C0356).
- Ni2+ [extracellular] + ATP [cytosol] + H2O [cytosol] → ADP [cytosol] + phosphate [cytosol] + H+ [cytosol] + Ni2+ [cytosol]. Nickel-ABC transport, encoded by (UTI89_C3997) or (UTI89_C3996) or (UTI89_C3995) or (UTI89_C3994) or (UTI89_C3993).
- ATP [cytosol] + H2O [cytosol] + an alkylphosphonate [extracellular] → ADP [cytosol] + phosphate [cytosol] + an alkylphosphonate [cytosol] + H+ [cytosol]. ABC-23-RXN.cp, encoded by UTI89_C4700.
- spermidine [extracellular] + H2O [cytosol] + ATP [cytosol] → phosphate [cytosol] + spermidine [cytosol] + ADP [cytosol] + H+ [cytosol]. Spermidine-ABC transport, encoded by UTI89_C1254.
- glutathionylspermidine + H2O ⇌ glutathione + spermidine in the cytosol. glutathionylspermidine synthase, encoded by UTI89_C3410.
- glutathione + glycyl-glycine → γ-L-glutamyl-glycylglycine + L-cysteinylglycine in the cytosol. gamma-glutamyltranspeptidase precursor, encoded by UTI89_C3954.
- 2 glutathione + S-sulfo-L-cysteine → glutathione disulfide + L-cysteine + sulfite + H+ in the cytosol. disulfide bond formation protein B, encoded by (UTI89_C1371) or (UTI89_C0852).
- sulfite + H+ ⇌ hydrogensulfite in the cytosol. RXN-8315, no gene assigned.
- S-adenosyl-L-methionine + glutathione → S-methylglutathione + S-adenosyl-L-homocysteine + H+ in the cytosol. RXN-19922, encoded by UTI89_C2088.
- thiarsahydroxy-[arsenate reductase] + glutathione + H+ → S-glutathionyl-thiarsahydroxy-[arsenate reductase] + H2O in the cytosol. arsenate reductase, encoded by (UTI89_C4021) or (UTI89_C2811) or (UTI89_C4152).
- S-glutathionyl-thiarsahydroxy-[arsenate reductase] + a glutaredoxin dithiol → S-arsorososulfanethiol-[arsenate reductase] + a [glutaredoxin]-glutathione disulfide + H2O in the cytosol. arsenate reductase, encoded by (UTI89_C4021) or (UTI89_C2811) or (UTI89_C4152).
- S-arsorososulfanethiol-[arsenate reductase] + 2 H2O → an [arsenate reductase]-L-cysteine + arsenite + H+ in the cytosol. arsenate reductase, encoded by (UTI89_C4021) or (UTI89_C2811) or (UTI89_C4152).
- an [arsenate reductase]-L-cysteine + arsenate + H+ → thiarsahydroxy-[arsenate reductase] + H2O in the cytosol. arsenate reductase, encoded by (UTI89_C4021) or (UTI89_C2811) or (UTI89_C4152).
- arsenite ⇌ arsenite2- + H+ in the cytosol. RXN-22316, no gene assigned.
- arsenite2- ⇌ arsenite3- + H+ in the cytosol. RXN-22317, no gene assigned.
- spermidine + 2-oxoglutarate ⇌ N-(3-aminopropyl)-4-aminobutanal + L-glutamate in the cytosol. RXN-22064, encoded by UTI89_C3511.
- an aromatic amino acid + 2-oxoglutarate ⇌ an aromatic 2-oxo-acid + L-glutamate in the cytosol. aromatic-amino-acid aminotransferase, encoded by UTI89_C4629.
- an aliphatic α,ω-diamine + 2-oxoglutarate ⇌ L-glutamate + Aliphatic-Omega-Amino-Aldehydes in the cytosol. amine transaminase, encoded by UTI89_C3511.
- a (6S)-5-formyltetrahydrofolate + L-glutamate + ATP → a (6S)-5-formyltetrahydrofolate + ADP + phosphate in the cytosol. bifunctional folylpolyglutamate synthase/dihydrofolate synthase, encoded by UTI89_C2600.
- queuosine at position 34 of a tRNAAsp + ATP + L-glutamate → glutamyl-queuosine at position 34 of a tRNAAsp + AMP + diphosphate + 2 H+ in the cytosol. tRNA-queuosine glutamyltransferase, encoded by UTI89_C0158.
- a [protein] C-terminal L-glutamate + L-glutamate + ATP → phosphate + H+ + a [protein] C-terminal α-L-glutamate-α-L-glutamate + ADP in the cytosol. ribosomal protein S6 modification protein, encoded by UTI89_C0855.
- H2O [cytosol] + ATP [cytosol] + putrescine [extracellular] → ADP [cytosol] + phosphate [cytosol] + putrescine [cytosol] + H+ [cytosol]. Putrescine-ABC transport, encoded by (UTI89_C0858) or (UTI89_C1254).
- H2O [cytosol] + ATP [cytosol] + phosphate [extracellular] → ADP [cytosol] + 2 phosphate [cytosol] + H+ [cytosol]. Orthophosphate-ABC transport, encoded by UTI89_C4277.
- ATP [cytosol] + D-ribopyranose [extracellular] + H2O [cytosol] → ADP [cytosol] + phosphate [cytosol] + D-ribopyranose [cytosol] + H+ [cytosol]. putative ribose ABC transporter, encoded by (UTI89_C3694) or (UTI89_C4304).
- aldehydo-D-ribose ⇌ D-ribopyranose in the cytosol. RXN-14883, no gene assigned.
- ATP [cytosol] + thiamine [extracellular] + H2O [cytosol] → ADP [cytosol] + phosphate [cytosol] + thiamine [cytosol] + H+ [cytosol]. Thiamin-ABC transport, encoded by UTI89_C0074.
- thiamine + pyridine → heteropyrithiamine + 5-(2-hydroxyethyl)-4-methylthiazole in the cytosol. 4-methyl-5(B-hydroxyethyl)-thiazole monophosphate biosynthesis enzyme, encoded by UTI89_C0447.
- ATP [cytosol] + H2O [cytosol] + D-xylose [extracellular] → ADP [cytosol] + phosphate [cytosol] + H+ [cytosol] + D-xylose [cytosol]. xylose ABC transporter, encoded by (UTI89_C4304) or (UTI89_C2422) or (UTI89_C2101) or (UTI89_C2099) or (UTI89_C2100) or (UTI89_C0356).
- D-allose [extracellular] + ATP [cytosol] + H2O [cytosol] → D-allose [cytosol] + ADP [cytosol] + phosphate [cytosol] + H+ [cytosol]. D-Allose ABC transport, encoded by (UTI89_C4304) or (UTI89_C2422) or (UTI89_C2101) or (UTI89_C2099) or (UTI89_C2100) or (UTI89_C0356).
- ATP [cytosol] + cob(I)alamin [extracellular] + H2O [cytosol] → ADP [cytosol] + phosphate [cytosol] + cob(I)alamin [cytosol] + H+ [cytosol]. vitamin B12 transport ATP-binding protein BtuD, encoded by UTI89_C1902.
- H2O + ATP + cob(I)alamin → adenosylcobalamin + phosphate + diphosphate in the cytosol. cob(I)alamin adenosyltransferase, encoded by UTI89_C2783.
- taurine [extracellular] + ATP [cytosol] + H2O [cytosol] → phosphate [cytosol] + H+ [cytosol] + taurine [cytosol] + ADP [cytosol]. Taurine-ABC transport, encoded by UTI89_C0385.
- ATP [cytosol] + thiosulfate [extracellular] + H2O [cytosol] → ADP [cytosol] + phosphate [cytosol] + thiosulfate [cytosol] + H+ [cytosol]. Thiosulfate-ABC transport, encoded by UTI89_C2755.
- thiosulfate + a reduced thioredoxin → an oxidized thioredoxin + sulfite + hydrogen sulfide + H+ in the cytosol. putative thiosulfate sulfurtransferase YnjE precursor, encoded by (UTI89_C3925) or (UTI89_C1953).
- ATP [cytosol] + sulfate [extracellular] + H2O [cytosol] → phosphate [cytosol] + H+ [cytosol] + ADP [cytosol] + sulfate [cytosol]. Sulfate-ABC transport, encoded by UTI89_C2755.
- H2O + an acetyl ester → an alcohol + acetate + H+ in the cytosol. C-esterase (in animal tissues), encoded by (UTI89_C0504) or (UTI89_C3913).
- an N-acylated peptide + H2O → an N-acylated amino acid + a peptide in the cytosol. hypothetical protein YcjY, encoded by UTI89_C1599.
- H2O + an acyl phosphate → phosphate + a carboxylate + H+ in the cytosol. putative acylphosphatase, encoded by UTI89_C1035.
- ATP → cyclic-AMP + diphosphate in the cytosol. hemolysin A, encoded by (UTI89_C4365) or (UTI89_C3490) or (UTI89_C3094) or (UTI89_C2847) or (UTI89_C4926).
- cyclic-AMP + H2O → H+ + AMP in the cytosol. Adenosine 3',5'-phosphate 5'-nucleotidohydrolase, encoded by UTI89_C3466.
- an ADP-sugar + H2O → AMP + an α-D-aldose 1-phosphate + 2 H+ in the cytosol. ADP compounds hydrolase NudE, encoded by UTI89_C3895.
- a phosphate monoester + H2O → an alcohol + phosphate in the cytosol. alkaline phosphatase precursor, encoded by (UTI89_C0402) or (UTI89_C3124).
- urea-1-carboxylate + H2O + 3 H+ → 2 ammonium + 2 CO2 in the cytosol. hypothetical protein YbgJ, encoded by (UTI89_C0710) or (UTI89_C0709).
- a monocarboxylic acid amide + H2O → a monocarboxylate + ammonium in the cytosol. Acylamide amidohydrolase AmiE, encoded by (UTI89_C0629) or (UTI89_C4786).
- an N-acylated aliphatic-L-amino acid + H2O → a carboxylate + an aliphatic L-amino acid in the cytosol. Acylase I, encoded by UTI89_C4556.
- H2O + an N-modified aminoacyl-[tRNA] → an N-modified amino acid + H+ + an uncharged tRNA in the cytosol. peptidyl-tRNA hydrolase, encoded by (UTI89_C0207) or (UTI89_C1398) or (UTI89_C0276) or (UTI89_C1405).
- ATP + H2O → ADP + phosphate + H+ in the cytosol. HAM1-like protein, encoded by UTI89_C3343.
- H2O + a β-lactam → a substituted β-amino acid + H+ in the cytosol. hypothetical protein, encoded by (UTI89_C2208 and UTI89_C4750) or (UTI89_C3107) or (UTI89_C0391).
- carbonic acid ⇌ H2O + CO2 in the cytosol. carnitine operon protein CaiE, encoded by (UTI89_C0041) or (UTI89_C0139) or (UTI89_C1400).
- a carboxylic ester + H2O → an alcohol + a carboxylate + H+ in the cytosol. B-esterase, encoded by UTI89_C3913.
- a CDP-diacylglycerol + H2O → a 1,2-diacyl-sn-glycerol 3-phosphate + CMP + 2 H+ in the cytosol. CDP-diacylglycerol pyrophosphatase, encoded by (UTI89_C3836) or (UTI89_C4502).
- H2O + a sulfatide → H+ + sulfate + a cerebroside in the cytosol. hypothetical protein, encoded by UTI89_C0020.
- citrate → oxaloacetate + acetate in the cytosol. citrate lyase, encoded by (UTI89_C0618) or (UTI89_C0621) or (UTI89_C0620).
- H2O + a ribonucleoside 2',3'-cyclic phosphate → a ribonucleoside 3'-phosphate + H+ in the cytosol. hypothetical protein, encoded by (UTI89_C4822) or (UTI89_C4528).
- cytidine + GTP → H+ + CMP + GDP in the cytosol. uridine/cytidine kinase, encoded by UTI89_C2342.
- a D-threo-aldose + NAD+ ⇌ a (2S,3R)-aldono-1,5-lactone + NADH + H+ in the cytosol. putative aldo/keto reductase, encoded by UTI89_C0319.
- H2O + D-cysteine → ammonium + pyruvate + hydrogen sulfide in the cytosol. D-Cysteine sulfide-lyase (deaminating), encoded by UTI89_C2120.
- (2E,4Z)-deca-2,4-dienoyl-CoA + NADPH + H+ → (2E)-dec-2-enoyl-CoA + NADP+ in the cytosol. NADPH 2,4-dienoyl-CoA reductase, encoded by UTI89_C3521.
- D-serine → pyruvate + ammonium in the cytosol. hypothetical protein, encoded by UTI89_C4955 and UTI89_C2697.
- a polyphosphate + H2O ⇌ an oligophosphate in the cytosol. endopolyphosphatase, encoded by UTI89_C3115.
- a long-chain acyl ethyl ester + H2O → a long-chain fatty acid + ethanol + H+ in the cytosol. FAEES, encoded by UTI89_C3913.
- H2O + N-formyl-L-methionine → L-methionine + formate in the cytosol. N-Formyl-L-methionine amidohydrolase, encoded by UTI89_C3731.
- α-D-glucose 6-phosphate ⇌ β-D-glucose 6-phosphate in the cytosol. glucose-6-phosphate isomerase, encoded by UTI89_C4593.
- glucose-1,6-bisphosphate + a β-phosphoglucomutase + H+ ⇌ β-D-glucose 6-phosphate + a phosphorylated β-phosphoglucomutase in the cytosol. putative beta-phosphoglucomutase, encoded by UTI89_C1588.
- a phosphorylated β-phosphoglucomutase + β-D-glucopyranose 1-phosphate ⇌ glucose-1,6-bisphosphate + a β-phosphoglucomutase + H+ in the cytosol. putative beta-phosphoglucomutase, encoded by UTI89_C1588.
- a peptide with a penultimate glycine + H2O → a peptide with a C-terminal glycine + an amino acid in the cytosol. Gly-X carboxypeptidase, encoded by UTI89_C1597.
- an amino acid + a 5-L-glutamyl-[peptide] → an α-(5-L-glutamyl)-amino acid + a peptide + 2 H+ in the cytosol. gamma-glutamyltranspeptidase precursor, encoded by UTI89_C3954.
- a D-hexose + ATP → D-hexose 6-phosphate + ADP + H+ in the cytosol. glucokinase, encoded by UTI89_C2720.
- H2O + hippurate → glycine + benzoate in the cytosol. putative hippuricase, encoded by UTI89_C4556.
- L-allo-threonine ⇌ glycine + acetaldehyde in the cytosol. low-specificity L-threonine aldolase, encoded by UTI89_C0873.
- acetaldehyde + H2O + 2 an oxidized ferredoxin [iron-sulfur] cluster → acetate + 3 H+ + 2 a reduced ferredoxin [iron-sulfur] cluster in the cytosol. hypothetical protein YdhV, encoded by UTI89_C1865.
- 4 a reduced ferredoxin [iron-sulfur] cluster + acetylene + 8 ATP + 8 H2O → 4 H+ + 4 an oxidized ferredoxin [iron-sulfur] cluster + H2 + ethene + 8 ADP + 8 phosphate in the cytosol. putative ATPase, encoded by UTI89_C2387.
- 2 H2 + dioxygen → 2 H2O in the cytosol. Knallgas reaction, encoded by UTI89_C1042.
- an aldehyde + H2O + 2 an oxidized ferredoxin [iron-sulfur] cluster → a carboxylate + 3 H+ + 2 a reduced ferredoxin [iron-sulfur] cluster in the cytosol. hypothetical protein YdhV, encoded by UTI89_C1865.
- an [L-cysteine desulfurase]-S-sulfanyl-L-cysteine + a cytosine32 in tRNA + ATP + 2 a reduced ferredoxin [iron-sulfur] cluster + H+ → an [L-cysteine desulfurase]-L-cysteine + a 2-thiocytosine32 in tRNA + AMP + diphosphate + 2 an oxidized ferredoxin [iron-sulfur] cluster in the cytosol. L-cysteine:tRNA sulfurtransferase, encoded by UTI89_C1615.
- formaldehyde + H2O + 2 an oxidized ferredoxin [iron-sulfur] cluster → formate + 3 H+ + 2 a reduced ferredoxin [iron-sulfur] cluster in the cytosol. hypothetical protein YdhV, encoded by UTI89_C1865.
- crotonaldehyde + H2O + 2 an oxidized ferredoxin [iron-sulfur] cluster → crotonate + 3 H+ + 2 a reduced ferredoxin [iron-sulfur] cluster in the cytosol. hypothetical protein YdhV, encoded by UTI89_C1865.
- 1-butanal + 2 an oxidized ferredoxin [iron-sulfur] cluster + H2O → butanoate + 3 H+ + 2 a reduced ferredoxin [iron-sulfur] cluster in the cytosol. hypothetical protein YdhV, encoded by UTI89_C1865.
- 1-propanal + H2O + 2 an oxidized ferredoxin [iron-sulfur] cluster → 2 a reduced ferredoxin [iron-sulfur] cluster + propanoate + 3 H+ in the cytosol. hypothetical protein YdhV, encoded by UTI89_C1865.
- propanoate + ATP + CoA ⇌ ADP + phosphate + propanoyl-CoA in the cytosol. Propionate--CoA ligase (ADP-forming), encoded by UTI89_C2907.
- propanoyl-CoA + (S)-lactate ⇌ propanoate + (S)-lactoyl-CoA in the cytosol. putative propionate CoA-transferase, encoded by (UTI89_C4623) or (UTI89_C1886).
- glutaraldehyde + H2O + 2 an oxidized ferredoxin [iron-sulfur] cluster → glutarate semialdehyde + 2 a reduced ferredoxin [iron-sulfur] cluster + 3 H+ in the cytosol. hypothetical protein YdhV, encoded by UTI89_C1865.
- L-threo-3-phenylserine ⇌ glycine + benzaldehyde in the cytosol. low-specificity L-threonine aldolase, encoded by UTI89_C0873.
- 4-hydroxy-L-threonine ⇌ glycine + glycolaldehyde in the cytosol. low-specificity L-threonine aldolase, encoded by UTI89_C0873.
- L-iditol + NAD+ ⇌ keto-L-sorbose + NADH + H+ in the cytosol. hypothetical zinc-type alcohol dehydrogenase-like protein ydjJ, encoded by (UTI89_C2864) or (UTI89_C1972) or (UTI89_C1970).
- keto-L-sorbose ⇌ L-sorbopyranose in the cytosol. RXN-14811, no gene assigned.
- NADP+ + L-idonate → 5-dehydro-D-gluconate + NADPH + H+ in the cytosol. L-idonate 2-dehydrogenase, encoded by UTI89_C4874.
- D-gluconate + NAD+ ⇌ 5-dehydro-D-gluconate + NADH + H+ in the cytosol. 5-keto-D-gluconate 5-reductase, encoded by UTI89_C4873.
- L-tartrate → H2O + oxaloacetate in the cytosol. L(+)-tartrate dehydratase, encoded by (UTI89_C3497) or (UTI89_C3498).
- a protein with a basic C-terminal amino-acid + H2O → a peptide + a basic amino acid in the cytosol. putative lysine carboxypeptidase, encoded by UTI89_C1597.
- a 1-acyl-sn-glycero-3-phosphocholine + H2O → H+ + a carboxylate + sn-glycero-3-phosphocholine in the cytosol. lysophospholipase L2, encoded by (UTI89_C4389) or (UTI89_C0529).
- GDP + H+ + α-D-mannose 1-phosphate → phosphate + GDP-α-D-mannose in the cytosol. mannose-1-phosphate guanylyltransferase, encoded by (UTI89_C2323) or (UTI89_C2325).
- GDP-α-D-mannose + H2O → D-mannose + H+ + GDP in the cytosol. GDP-mannose mannosyl hydrolase, encoded by UTI89_C2325.
- an N10-formyltetrahydrofolate + an L-methionyl-[initiator tRNAMet] → a tetrahydrofolate + an N-formyl-L-methionyl-[initiator tRNAmet] + H+ in the cytosol. methionyl-tRNA formyltransferase, encoded by UTI89_C3732.
- 2 H+ + 2 e- → H2 in the cytosol. formate hydrogenlyase, encoded by (UTI89_C3082) or (UTI89_C3085) or (UTI89_C3086).
- an N-acyl-neuraminate 9-phosphate + H2O → an N-acyl-neuraminate + phosphate in the cytosol. conserved hypothetical protein, encoded by UTI89_C3634.
- an Nα-methyl L-amino acid + dioxygen + H2O → an L-amino acid + formaldehyde + hydrogen peroxide in the cytosol. N-methyl-L-amino-acid oxidase, encoded by UTI89_C1184.
- an L-amino acid ⇌ a D-amino acid in the cytosol. L-amino acid racemase, encoded by (UTI89_C3879) or (UTI89_C3340).
- 2 H+ + riboflavin + NADPH → reduced riboflavin + NADP+ in the cytosol. FMN reductase, encoded by (UTI89_C1680) or (UTI89_C1009) or (UTI89_C1070) or (UTI89_C4266) or (UTI89_C4429).
- H2O + a nucleoside triphosphate → phosphate + a nucleoside diphosphate + H+ in the cytosol. HAM1-like protein, encoded by (UTI89_C3343) or (UTI89_C2785).
- a single-stranded RNA + phosphate ⇌ a single-stranded RNA + a nucleoside diphosphate in the cytosol. polyribonucleotide nucleotidyltransferase, encoded by (UTI89_C3594) or (UTI89_C3703).
- phosphate + a ribonucleic acid ⇌ a ribonucleic acid + a nucleoside diphosphate in the cytosol. ribonuclease PH, encoded by UTI89_C4187.
- a nucleoside triphosphate + a ribonucleic acid ⇌ diphosphate + a ribonucleic acid in the cytosol. RNA polymerase, alpha subunit, encoded by (UTI89_C3831) or (UTI89_C3740) or (UTI89_C4194) or (UTI89_C3832) or (UTI89_C4616) or (UTI89_C4461) or (UTI89_C4052) or (UTI89_C4702).
- ATP + a ribonucleic acid → diphosphate + a ribonucleic acid in the cytosol. poly(A) polymerase, encoded by UTI89_C0157.
- a ribonucleic acid + H2O → a nucleoside 5'-monophosphate in the cytosol. RNase T, degrades tRNA, encoded by UTI89_C1843.
- a nucleoside triphosphate + H2O → a nucleoside 5'-monophosphate + diphosphate + H+ in the cytosol. nucleoside-triphosphate diphosphatase, encoded by UTI89_C3150.
- enol-oxaloacetate → oxaloacetate in the cytosol. Oxaloacetate keto-enol-isomerase, encoded by UTI89_C1800.
- a [protein]-L-proline (ω = 180) ⇌ a [protein]-L-proline (ω = 0) in the cytosol. probable FKBX-type 16kD peptidyl-prolyl cis-trans isomerase (a rotamase), encoded by (UTI89_C0030) or (UTI89_C0463) or (UTI89_C4331) or (UTI89_C0554) or (UTI89_C3851) or (UTI89_C3849) or (UTI89_C0060) or (UTI89_C3866) or (UTI89_C4816) or (UTI89_C0469).
- 2 a phenolic donor + hydrogen peroxide → 2 a phenoxyl radical of a phenolic donor + 2 H2O in the cytosol. bifunctional catalase HPI/peroxidase HPI, encoded by (UTI89_C4532) or (UTI89_C2807).
- 3-phenyl-2-oxopropanoate ⇌ enol-phenylpyruvate in the cytosol. Phenylpyruvate keto-enol-isomerase, no gene assigned.
- L(or D)-O-phosphoserine + H2O + H+ → serine + phosphate in the cytosol. phosphoserine phosphatase, encoded by (UTI89_C4247) or (UTI89_C5159) or (UTI89_C2806).
- H2O + a purine ribonucleoside → D-ribofuranose + a purine base in the cytosol. hypothetical protein YeiK, encoded by (UTI89_C0032) or (UTI89_C2436).
- aldehydo-D-ribose ⇌ D-ribofuranose in the cytosol. RXN-14882, no gene assigned.
- pyrazinamide + H2O → ammonium + pyrazine-2-carboxylate in the cytosol. PYRAZIN-RXN, encoded by (UTI89_C0629) or (UTI89_C1964) or (UTI89_C4786).
- (S)-1-pyrroline-5-carboxylate + 2 H2O + NAD+ → L-glutamate + NADH + H+ in the cytosol. 1-pyrroline-5-carboxylate dehydrogenase, encoded by UTI89_C1077.
- NADPH + 2 a quinone + H+ → NADP+ + 2 a semiquinone in the cytosol. Qor subunit of quinone oxidoreductase, encoded by UTI89_C4619.
- a C-nitro compound + 2 NADPH + 2 H+ → a hydroxylamino group-containing compound + 2 NADP+ + H2O in the cytosol. subunit of oxygen-insensitive NADPH nitroreductase, encoded by UTI89_C0854.
- an organic hydroperoxide + NADH + H+ → an alcohol + H2O + NAD+ in the cytosol. alkyl hydroperoxide reductase, encoded by (UTI89_C0609) or (UTI89_C0608).
- a reduced thioredoxin + a ribonucleoside diphosphate → a 2'-deoxyribonucleoside 5'-diphosphate + an oxidized thioredoxin + H2O in the cytosol. ribonucleoside diphosphate reductase 1, encoded by (UTI89_C2515) or (UTI89_C3036) or (UTI89_C2516) or (UTI89_C3035) or (UTI89_C3155).
- a pyrimidine nucleoside + H2O + H+ → a pyrimidine base + D-ribofuranose in the cytosol. N-ribosylpyrimidine nucleosidase, encoded by UTI89_C2436.
- ATP + ribulose ⇌ ADP + L(or D)-ribulose 5-phosphate + H+ in the cytosol. L-ribulokinase, encoded by UTI89_C0068.
- an apo-AsbD acyl-carrier protein + CoA ⇌ adenosine 3',5'-bisphosphate + a holo-[AsbD acyl-carrier protein] + H+ in the cytosol. holo-[acyl-carrier protein] synthase, encoded by (UTI89_C2884) or (UTI89_C3991).
- adenosine 3',5'-bisphosphate + H2O → phosphate + AMP in the cytosol. Adenosine 3',5'-bisphosphate 3'(2')-phosphohydrolase, encoded by UTI89_C4823.
- an apo-[VibB aryl-carrier protein] + CoA ⇌ a holo-[VibB aryl-carrier protein] + adenosine 3',5'-bisphosphate + H+ in the cytosol. holo-[acyl-carrier protein] synthase, encoded by (UTI89_C2884) or (UTI89_C3991) or (UTI89_C4265).
- 2,3-dihydroxybenzoate + a holo-[VibB aryl-carrier protein] + ATP → a 2,3-dihydroxybenzoyl-[VibB] + AMP + diphosphate in the cytosol. RXN-19448, encoded by UTI89_C0596.
- 7,8-dihydromonapterin → glycolaldehyde + 6-(hydroxymethyl)-7,8-dihydropterin in the cytosol. dihydroneopterin aldolase, encoded by (UTI89_C2587) or (UTI89_C3494).
- a myo-inositol monophosphate + H2O → myo-inositol + phosphate in the cytosol. inositol monophosphatase, encoded by (UTI89_C2855) or (UTI89_C1065).
- 1D-myo-inositol 5-monophosphate + H2O → myo-inositol + phosphate in the cytosol. inositol monophosphatase, encoded by (UTI89_C2855) or (UTI89_C1065).
- 1D-myo-inositol 6-monophosphate + H2O → phosphate + myo-inositol in the cytosol. inositol monophosphatase, encoded by (UTI89_C2855) or (UTI89_C1065).
- S-adenosyl-L-methionine + a 2-demethylmenaquinol → a menaquinol + S-adenosyl-L-homocysteine + H+ in the cytosol. 2-demethylmenaquinone methyltransferase, encoded by UTI89_C4420.
- 2 a menaquinol [cytosol] + 4 H+ [cytosol] + dioxygen [cytosol] → 2 a menaquinone [cytosol] + 4 H+ [extracellular] + 2 H2O [cytosol]. cytochrome aa3-600 oxidase, encoded by (UTI89_C1047) or (UTI89_C1046).
- NADH + a menaquinone + H+ → NAD+ + a menaquinol in the cytosol. RXN-20991, encoded by (UTI89_C2568) or (UTI89_C2563) or (UTI89_C2566) or (UTI89_C2556) or (UTI89_C2565) or (UTI89_C2562) or (UTI89_C2557) or (UTI89_C2559) or (UTI89_C2564) or (UTI89_C2561) or (UTI89_C2560) or (UTI89_C2567) or (UTI89_C2558).
- a menaquinone + NADH + H+ → a menaquinol + NAD+ in the cytosol. RXN0-5388, encoded by (UTI89_C2568) or (UTI89_C2563) or (UTI89_C2566) or (UTI89_C2556) or (UTI89_C2565) or (UTI89_C2562) or (UTI89_C2557) or (UTI89_C2559) or (UTI89_C2564) or (UTI89_C2561) or (UTI89_C2560) or (UTI89_C2567) or (UTI89_C2558).
- wound RNA + ATP + H2O → an unwound RNA + ADP + phosphate + H+ in the cytosol. putative ATP-dependent RNA helicase RhlE, encoded by (UTI89_C4334) or (UTI89_C0798) or (UTI89_C2898) or (UTI89_C3590) or (UTI89_C1614) or (UTI89_C0162) or (UTI89_C0064).
- H2O + a supercoiled duplex DNA + ATP → ADP + phosphate + H+ + 2 a single stranded DNA in the cytosol. DNA helicase IV, encoded by (UTI89_C0288 and UTI89_C4332) or (UTI89_P138) or (UTI89_C4197) or (UTI89_C4386) or (UTI89_C4376) or (UTI89_C1028) or (UTI89_C0802).
- a single stranded DNA + H2O → a ribonucleoside 5'-monophosphate + a single-stranded oligodeoxyribonucleotide in the cytosol. exodeoxyribonuclease VII large subunit, encoded by (UTI89_C0445) or (UTI89_C2827).
- a ribonucleoside 5'-monophosphate + H2O → a ribonucleoside + phosphate in the cytosol. UDP-sugar hydrolase (5'-nucleotidase), encoded by (UTI89_C0508) or (UTI89_C4530) or (UTI89_C4527).
- a single stranded DNA + H2O → a 5'-phosphooligonucleotide in the cytosol. endonuclease IV, encoded by UTI89_C2434.
- a single stranded DNA + a ribonucleoside triphosphate → ssDNA/pppN(pN)n-1 hybrid + diphosphate in the cytosol. DNA primase, encoded by UTI89_C3503.
- hydantoin + H2O ⇌ N-carbamoylglycine + H+ in the cytosol. RXN-11217, encoded by UTI89_C3258.
- 2 a peptidoglycan dimer (meso-diaminopimelate containing) → a peptidoglycan with D,D cross-links (meso-diaminopimelate containing) + D-alanine in the cytosol. peptidoglycan transpeptidase (Gram-negative bacteria), encoded by (UTI89_C0634) or (UTI89_C3615) or (UTI89_C0842) or (UTI89_C0634 and UTI89_C0842) or (UTI89_C2208).
- N,N'-diacetylchitobiose + H2O → N-acetyl-β-D-glucosaminyl-(1→4)-D-glucosamine + acetate in the cytosol. 2-(acetylamino)-4-O-[2-(acetylamino)-2-deoxy-beta-D-glucopyranosyl]-2-deoxy-D-glucopyranose acetylhydrolase, encoded by UTI89_C1926.
- an isoprenoid diphosphate + 4-Hydroxybenzoate → a 4-hydroxy-3-polyprenylbenzoate + diphosphate in the cytosol. 4-hydroxybenzoate nonaprenyltransferase, encoded by UTI89_C4610.
- a 4-hydroxy-3-polyprenylbenzoate + H+ → a 2-(all-trans-polyprenyl)phenol + CO2 in the cytosol. RXN-15309, encoded by UTI89_C4428.
- NADPH + a 2-(all-trans-polyprenyl)phenol + dioxygen + H+ → a 3-(all-trans-polyprenyl)benzene-1,2-diol + H2O + NADP+ in the cytosol. RXN-18459, encoded by UTI89_C4422.
- S-adenosyl-L-methionine + a guanine745 in 23S rRNA → an N1-methylguanine745 in 23S rRNA + S-adenosyl-L-homocysteine + H+ in the cytosol. ribosomal RNA large subunit methyltransferase A, encoded by UTI89_C2020.
- S-adenosyl-L-methionine + a guanine2445 in 23S rRNA → an N2-methylguanine2445 in 23S rRNA + S-adenosyl-L-homocysteine + H+ in the cytosol. 23S rRNA (guanine2445-N2)-methyltransferase, encoded by UTI89_C5079.
- S-adenosyl-L-methionine + a guanine1207 in 16S rRNA → S-adenosyl-L-homocysteine + an N2-methylguanine1207 in 16S rRNA + H+ in the cytosol. ribosomal RNA small subunit methyltransferase C, encoded by UTI89_C5079.
- S-adenosyl-L-methionine + guanosine2251 in 23S rRNA → 2-O-methylguanosine2251 in 23S rRNA + S-adenosyl-L-homocysteine + H+ in the cytosol. 23S rRNA (guanosine2251-2'-O)-methyltransferase, encoded by UTI89_C4780.
- S-adenosyl-L-methionine + a cytosine967 in 16S rRNA → a 5-methylcytosine967 in 16S rRNA + S-adenosyl-L-homocysteine + H+ in the cytosol. 16S rRNA (cytosine967-C5)-methyltransferase, encoded by UTI89_C3733.
- S-adenosyl-L-methionine + a guanine748 in 23S rRNA → S-adenosyl-L-homocysteine + an N1-methylguanine748 in 23S rRNA + H+ in the cytosol. 23S rRNA (guanine748-N1)-methyltransferase, encoded by UTI89_C2020.
- a uracil747 in 23S rRNA + S-adenosyl-L-methionine → a 5-methyluracil747 in 23S rRNA + S-adenosyl-L-homocysteine + H+ in the cytosol. 23S rRNA (uracil747-C5)-methyltransferase, encoded by UTI89_C0862.
- S-adenosyl-L-methionine + a uracil1939 in 23S rRNA → a 5-methyluracil1939 in 23S rRNA + S-adenosyl-L-homocysteine + H+ in the cytosol. 23S rRNA (uracil-5-)-methyltransferase RumA, encoded by UTI89_C3155.
- 4 S-adenosyl-L-methionine + adenine1518/adenine1519 in 16S rRNA → N6-dimethyladenine1518/N6-dimethyladenine1519in 16S rRNA + 4 S-adenosyl-L-homocysteine + 4 H+ in the cytosol. 16S rRNA (adenine1518-N6/adenine1519-N6)-dimethyltransferase, encoded by UTI89_C0058.
- S-adenosyl-L-methionine + a guanine1835 in 23S rRNA → S-adenosyl-L-homocysteine + an N2-methylguanine1835 in 23S rRNA + H+ in the cytosol. 23S rRNA (guanine1835-N2)-methyltransferase, encoded by UTI89_C5079.
- S-adenosyl-L-methionine + a cytidine1402 in 16S rRNA → S-adenosyl-L-homocysteine + an N4-methylcytidine1402 in 16S rRNA + H+ in the cytosol. S-adenosyl-dependent methyltransferase MraW, encoded by UTI89_C0091.
- S-adenosyl-L-methionine + a 3-demethyubiquinol → an ubiquinol + S-adenosyl-L-homocysteine + H+ in the cytosol. 2-octaprenyl-3-methyl-5-hydroxy-6-methoxy-1,4-benzoquinone methyltransferase, encoded by (UTI89_C2513) or (UTI89_C4420).
- 2 an ubiquinol [cytosol] + dioxygen [cytosol] + 8 H+ [cytosol] → 2 a ubiquinone [cytosol] + 8 H+ [extracellular] + 2 H2O [cytosol]. cytochrome o ubiquinol oxidase C subunit, encoded by (UTI89_C0454) or (UTI89_C0456) or (UTI89_C0455) or (UTI89_C0452) or (UTI89_C0451).
- 2 superoxide [extracellular] + a ubiquinone [cytosol] + 2 H+ [cytosol] → 2 dioxygen [extracellular] + an ubiquinol [cytosol]. cytochrome b561, encoded by (UTI89_C1639) or (UTI89_C1181).
- a reduced electron-transfer flavoprotein + a ubiquinone → an ubiquinol + an oxidized electron-transfer flavoprotein + H+ in the cytosol. ETF-QO, encoded by UTI89_C0049.
- glutaryl-CoA + an oxidized electron-transfer flavoprotein + 2 H+ → crotonyl-CoA + CO2 + a reduced electron-transfer flavoprotein in the cytosol. hypothetical protein YdiD, encoded by UTI89_C1894.
- a reduced electron-transfer flavoprotein + ubiquinone-6 → an oxidized electron-transfer flavoprotein + ubiquinol-6 + H+ in the cytosol. 1.5.5.1-RXN-YEAST, encoded by UTI89_C0049.
- 8-phenyloctanoyl-CoA + an oxidized electron-transfer flavoprotein + H+ → (2E)-phenyloct-2-enoyl-CoA + a reduced electron-transfer flavoprotein in the cytosol. RXN1G01-39, encoded by UTI89_C0261.
- ammonia + H+ ⇌ ammonium in the cytosol. RXN-11811, no gene assigned.
- a uridine516 in 16S rRNA → a 16S rRNA pseudouridine516 in the cytosol. ribosomal small subunit pseudouridine synthase A, encoded by UTI89_C2460.
- uridine2457 in 23S rRNA → a pseudouridine2457 in 23S rRNA in the cytosol. ribosomal large subunit pseudouridine synthase D, encoded by (UTI89_C4590) or (UTI89_C2927) or (UTI89_C1264).
- a uridine2604 in 23S rRNA → a pseudouridine2604 in 23S rRNA in the cytosol. ribosomal large subunit pseudouridine synthase D, encoded by (UTI89_C4590) or (UTI89_C2927).
- uridine2605 in 23S rRNA → a pseudouridine2605 in 23S rRNA in the cytosol. ribosomal large subunit pseudouridine synthase D, encoded by (UTI89_C1537) or (UTI89_C4590) or (UTI89_C2927) or (UTI89_C1450).
- a 23S rRNA uridine1911/1915/1917 → a pseudouridine1911/1915/1917 in 23S rRNA in the cytosol. ribosomal large subunit pseudouridine synthase D, encoded by (UTI89_C4590) or (UTI89_C2927).
- uridine955/2504/2580 in 23S rRNA → a pseudouridine955/2504/2580 in 23S rRNA in the cytosol. ribosomal large subunit pseudouridine synthase D, encoded by (UTI89_C4590) or (UTI89_C2927) or (UTI89_C1211).
- a uridine55 in tRNA → a pseudouridine55 in tRNA in the cytosol. tRNA pseudouridine 5S synthase, encoded by (UTI89_C3161) or (UTI89_C3596).
- a uridine65 in tRNA → a pseudouridine65 in tRNA in the cytosol. TruC, encoded by (UTI89_C3161) or (UTI89_C3596).
- a uridine13 in tRNA → a pseudouridine13 in tRNA in the cytosol. Pus7 protein, encoded by (UTI89_C3161) or (UTI89_C3116) or (UTI89_C3596).
- a uridine32 in tRNA → a pseudouridine32 in tRNA in the cytosol. ribosomal large subunit pseudouridine synthase D, encoded by (UTI89_C0063) or (UTI89_C3161) or (UTI89_C3596) or (UTI89_C4590) or (UTI89_C2927).
- uridine746 in 23S rRNA → a pseudouridine746 in 23S rRNA in the cytosol. 23S rRNA pseudouridine synthase, encoded by (UTI89_C0063) or (UTI89_C2927) or (UTI89_C1264) or (UTI89_C4590).
- an α-D-galactoside + H2O → α-D-galactopyranose + a non galactosylated galactose acceptor in the cytosol. hypothetical protein, encoded by (UTI89_C1098) or (UTI89_C1705) or (UTI89_C4713).
- 1-palmitoyl-2-linoleoyl-phosphatidylcholine + H2O → 1-linoleoyl-sn-glycero-3-phosphocholine + palmitate + H+ in the cytosol. phospholipase A1 precursor, encoded by UTI89_C4384.
- palmitate + a soluble [acyl-carrier protein] + ATP → a palmitoyl-[acp] + AMP + diphosphate in the cytosol. bifunctional 2-acylglycerophosphoethanolamine acyltransferase/acyl-acyl carrier protein synthetase, encoded by UTI89_C3240.
- S-adenosyl-L-methionine + a guanine37 in tRNA → an N1-methylguanine37 in tRNA + S-adenosyl-L-homocysteine + H+ in the cytosol. MJ0883 (gene name), encoded by UTI89_C2940.
- S-adenosyl-L-methionine + a guanine9 in tRNA → an N1-methylguanine9 in tRNA + S-adenosyl-L-homocysteine + H+ in the cytosol. S-adenosyl-L-methionine:tRNA (guanine9-N1)-methyltransferase, encoded by UTI89_C2940.
- an L-asparaginyl-[tRNAAsn] + H2O → L-asparagine + tRNAAsn + H+ in the cytosol. L-asparaginyl-tRNAasn hydrolase, encoded by (UTI89_C0207) or (UTI89_C1398) or (UTI89_C0276) or (UTI89_C1405).
- L-asparagine ⇌ D-asparagine in the cytosol. RXN-20896, encoded by (UTI89_C3879) or (UTI89_C3340).
- an organic molecule + H2O + 2 dioxygen → an alcohol + 2 H+ + 2 superoxide in the cytosol. possible hypoxanthine oxidase XdhD, encoded by UTI89_C3266.
- (2R,3S)-3-isopropylmalate ⇌ (2S)-2-isopropylmalate in the cytosol. 3-isopropylmalate isomerase (dehydratase), encoded by (UTI89_C0079) or (UTI89_C0078).
- phosphatidylglycerolphosphate (1-oleoyl, 2-palmitoyl) + H2O → 1-oleoyl-2-palmitoyl-phosphatidylglycerol + phosphate in the cytosol. hypothetical protein, encoded by (UTI89_C0441) or (UTI89_C1549) or (UTI89_C2451).
- H+ + 2-iminoacetate + H2O → glyoxylate + ammonium in the cytosol. RXN-13329, no gene assigned.
- 2 S-adenosyl-L-methionine + uroporphyrinogen-III → 2 S-adenosyl-L-homocysteine + precorrin-2 + H+ in the cytosol. hypothetical protein, encoded by (UTI89_C3872) or (UTI89_C4362) or (UTI89_C1988).
- isethionate + FMNH2 + dioxygen → glycolaldehyde + sulfite + H2O + 2 H+ + FMN in the cytosol. alkanesulfonate monooxygenase, encoded by UTI89_C1007.
- isobutanal + CoA + NAD+ ⇌ isobutanoyl-CoA + NADH + H+ in the cytosol. hypothetical protein, encoded by UTI89_C1438 and UTI89_C4967.